One subsystem of BiGGr 562_59071, a genome-scale metabolic model of Escherichia coli (genome 562.59071): 3 reactions and 2 genes.
The model file names no subsystems; reactions are grouped by the subsystem or pathway that their identifiers have in BiGG, VMH, KEGG or MetaCyc, so a group may be only a fragment of its pathway.

1. guanylate cyclase, EC 4.6.1.1, 4.6.1.2
   GTP(4-) => 3',5'-cyclic GMP(1-) + diphosphate(3-)  (cytosol)

2. guanosine-5'-triphosphate,3'-diphosphate diphosphatase, EC 3.6.1.11, 3.6.1.40
   guanosine 3'-diphosphate 5'-triphosphate(7-) + H2O => hydron + phosphate + guanosine 3',5'-bis(diphosphate)(6-)  (cytosol)
   Genes: OMCLBPEP_04848

3. guanine deaminase, EC 3.5.4.3
   guanine + H2O + hydron => ammonium + 7H-xanthine  (cytosol)
   Genes: OMCLBPEP_01009

Genes: OMCLBPEP_01009, OMCLBPEP_04848

Subsystem: Purine metabolism